One subsystem of E. coli iJR904 (bioasp/meneco-pp), a genome-scale metabolic model of an organism or community that the file does not name: 8 reactions.
The model file names no subsystems; reactions are grouped by the subsystem or pathway that their identifiers have in BiGG, VMH, KEGG or MetaCyc, so a group may be only a fragment of its pathway.

1. Imidazole-glycerol-3-phosphate synthase, EC 2.4.2.-, 4.1.3.-, 4.3.2.
   gln-L + 5-[(5-phospho-1-deoxyribulos-1-ylamino)methylideneamino]-1-(5-phosphoribosyl)imidazole-4-carboxamide -> H+ + glu-L + D-erythro-1-(Imidazol-4-yl)glycerol 3-phosphate + 5-Amino-1-(5-Phospho-D-ribosyl)imidazole-4-carboxamide  (cytosol)

2. Histidinol-phosphate transaminase, EC 2.6.1.9
   glu-L + 3-(Imidazol-4-yl)-2-oxopropyl phosphate -> 2-Oxoglutarate + L-Histidinol phosphate  (cytosol)

3. Histidinol-phosphatase, EC 3.1.3.15
   H2O + L-Histidinol phosphate -> Phosphate + L-Histidinol  (cytosol)

4. Histidinol dehydrogenase, EC 1.1.1.23
   H2O + L-Histidinol + 2 Nicotinamide adenine dinucleotide -> 3 H+ + his-L + 2 Nicotinamide adenine dinucleotide - reduced  (cytosol)

5. Phosphoribosylpyrophosphate synthetase, EC 2.7.6.1
   ATP C10H12N5O13P3 + Alpha-D-Ribose 5-phosphate <-> H+ + AMP C10H12N5O7P + 5-Phospho-alpha-D-ribose 1-diphosphate  (cytosol)

6. ATP phosphoribosyltransferase, EC 2.4.2.17
   ATP C10H12N5O13P3 + 5-Phospho-alpha-D-ribose 1-diphosphate -> 1-(5-Phosphoribosyl)-ATP + Diphosphate  (cytosol)

7. Phosphoribosyl-ATP pyrophosphatase, EC 3.6.1.31
   H2O + 1-(5-Phosphoribosyl)-ATP -> 1-(5-Phosphoribosyl)-AMP + H+ + Diphosphate  (cytosol)

8. Phosphoribosyl-AMP cyclohydrolase, EC 3.5.4.19
   H2O + 1-(5-Phosphoribosyl)-AMP -> 1-(5-Phosphoribosyl)-5-[(5-phosphoribosylamino)methylideneamino]imidazole-4-carboxamide  (cytosol)

Subsystem: Histidine metabolism